One subsystem of BF_RA_Cellulose (itsamit/BovineGut), a genome-scale metabolic model of an organism or community that the file does not name: 3 reactions and 1 gene.
The model file names no subsystems; reactions are grouped by the subsystem or pathway that their identifiers have in BiGG, VMH, KEGG or MetaCyc, so a group may be only a fragment of its pathway.

1. (S)-2,3-Epoxysqualene mutase (cyclizing, lanosterol-forming), EC 5.4.99.7
   Lanosterol → Squalene 2,3-oxide  (c0ra)
   Genes: unknown gene

2. rxn07312, EC 2.1.1.41
   S-Adenosyl-L-methionine + Cycloartenol ⇌ S-Adenosyl-homocysteine + 24-Methylenecycloartanol + H+  (c0bf)
   Genes: fig|6666666.1032887.peg.3037

3. S-Adenosyl-L-methionine:zymosterol C-methyltransferase, EC 2.1.1.41
   Zymosterol + S-Adenosyl-L-methionine ⇌ Fecosterol + S-Adenosyl-homocysteine + H+  (c0bf)
   Genes: fig|6666666.1032887.peg.3037

Subsystem: Steroid biosynthesis